A KEGG organism pathway
Organism: Mucilaginibacter gotjawali (Prokaryotes > Bacteria > Bacteroidota > Mucilaginibacter)
The steps and any description are KEGG's general ones. This genome's genes are matched to them by orthology.

Reaction sequence 1 (genes listed for only part of it):
1. 2-Oxoglutarate + Enzyme N6-(lipoyl)lysine => [Dihydrolipoyllysine-residue succinyltransferase] S-succinyldihydrolipoyllysine. Reaction R00621 then R03316 or R01700. No gene is listed for this step.
2. [Dihydrolipoyllysine-residue succinyltransferase] S-succinyldihydrolipoyllysine => Succinyl-CoA + Enzyme N6-(dihydrolipoyl)lysine. Succinyl-CoA + Enzyme N6-(dihydrolipoyl)lysine <=> CoA + [Dihydrolipoyllysine-residue succinyltransferase] S-succinyldihydrolipoyllysine (R02570, EC 2.3.1.61). Catalysed by 2-oxoglutarate dehydrogenase E2 component (dihydrolipoamide succinyltransferase): aceF (MgSA37_02985).
3. Enzyme N6-(dihydrolipoyl)lysine => Enzyme N6-(lipoyl)lysine. Enzyme N6-(dihydrolipoyl)lysine + NAD+ <=> Enzyme N6-(lipoyl)lysine + NADH + H+ (R07618, EC 1.8.1.4). Catalysed by dihydrolipoyl dehydrogenase: lpd (MgSA37_01859).
  Alternative to steps 1-2: 2-Oxoglutarate <=> Succinyl-CoA. 2 Reduced ferredoxin + Succinyl-CoA + CO2 + 2 H+ <=> 2 Oxidized ferredoxin + 2-Oxoglutarate + CoA (R01197, EC 1.2.7.11, 1.2.7.3). Catalysed by 2-oxoglutarate/2-oxoacid ferredoxin oxidoreductase subunit alpha: korA (MgSA37_01367); 2-oxoglutarate/2-oxoacid ferredoxin oxidoreductase subunit beta: korB (MgSA37_01368).
4. Succinyl-CoA <=> Succinate. ATP + Succinate + CoA <=> ADP + Orthophosphate + Succinyl-CoA (R00405, EC 6.2.1.5). Catalysed by succinyl-CoA synthetase alpha subunit: sucD (MgSA37_04119); succinyl-CoA synthetase beta subunit: sucC (MgSA37_01813).
5. Succinate <=> Fumarate. Quinone + Succinate <=> Hydroquinone + Fumarate (R02164, EC 1.3.5.1). Catalysed by succinate dehydrogenase flavoprotein subunit: frdA (MgSA37_01420); succinate dehydrogenase iron-sulfur subunit: frdB (MgSA37_01422); succinate dehydrogenase cytochrome b subunit: MgSA37_01419.
6. Fumarate <=> (S)-Malate. (S)-Malate <=> Fumarate + H2O (R01082, EC 4.2.1.2). Catalysed by fumarate hydratase, class II: fumC (MgSA37_00164).
7. (S)-Malate <=> Oxaloacetate. (S)-Malate + NAD+ <=> Oxaloacetate + NADH + H+ (R00342, EC 1.1.1.37). Catalysed by malate dehydrogenase: mdh (MgSA37_02315).

Reaction sequence 2:
1. Glycine + Lipoylprotein <=> [Protein]-S8-aminomethyldihydrolipoyllysine + CO2 (R03425, EC 1.4.4.2). Catalysed by glycine cleavage system P protein (glycine dehydrogenase): gcvP (MgSA37_04492).
2. [Protein]-S8-aminomethyldihydrolipoyllysine + Tetrahydrofolate <=> Dihydrolipoylprotein + 5,10-Methylenetetrahydrofolate + Ammonia (R04125, EC 2.1.2.10). Catalysed by glycine cleavage system T protein (aminomethyltransferase): gcvT (MgSA37_01397).
3. Dihydrolipoylprotein => Lipoylprotein. Dihydrolipoylprotein + NAD+ <=> Lipoylprotein + NADH + H+ (R03815, EC 1.8.1.4). Catalysed by dihydrolipoyl dehydrogenase: lpd.
4. From the substrate of step 2: Glycine + Tetrahydrofolate => Ammonia + 5,10-Methylenetetrahydrofolate. Glycine + Tetrahydrofolate + NAD+ <=> 5,10-Methylenetetrahydrofolate + Ammonia + CO2 + NADH + H+ (R01221, EC 1.4.1.27). Catalysed by glycine cleavage system P protein (glycine dehydrogenase): gcvP; dihydrolipoyl dehydrogenase: lpd; glycine cleavage system T protein (aminomethyltransferase): gcvT.

Reaction sequence 3 (genes listed for only part of it):
1. Acetyl-CoA <=> Pyruvate. 2 Reduced ferredoxin + Acetyl-CoA + CO2 + 2 H+ <=> 2 Oxidized ferredoxin + Pyruvate + CoA (R01196, EC 1.2.7.11). Catalysed by 2-oxoglutarate/2-oxoacid ferredoxin oxidoreductase subunit alpha: korA; 2-oxoglutarate/2-oxoacid ferredoxin oxidoreductase subunit beta: korB.
2. Pyruvate => Phosphoenolpyruvate. ATP + Pyruvate + H2O <=> AMP + Phosphoenolpyruvate + Orthophosphate (R00199, EC 2.7.9.2). Catalysed by pyruvate, water dikinase: ppsA (MgSA37_03237).
3. Phosphoenolpyruvate => Oxaloacetate. Orthophosphate + Oxaloacetate <=> H2O + Phosphoenolpyruvate + CO2 (R00345, EC 4.1.1.31). Catalysed by phosphoenolpyruvate carboxylase: ppc (MgSA37_03173).
4. Oxaloacetate <=> (S)-Malate. Reaction R00342 (mdh), as in step 7 of reaction sequence 1.
5. (S)-Malate <=> Fumarate. Reaction R01082 (fumC), as in step 6 of reaction sequence 1.
6. Fumarate <=> Succinate. Reaction R02164 (frdA, frdB, MgSA37_01419), as in step 5 of reaction sequence 1.
7. Succinate <=> Succinyl-CoA. Reaction R00405 (sucD, sucC), as in step 4 of reaction sequence 1.
8. Succinyl-CoA <=> 2-Oxoglutarate. Reaction R01197 (korA, korB), as in the alternative to steps 1-2 of reaction sequence 1.
9. 2-Oxoglutarate <=> Isocitrate. Isocitrate + NADP+ <=> 2-Oxoglutarate + CO2 + NADPH + H+ (R00267, EC 1.1.1.42). Catalysed by isocitrate dehydrogenase: icd (MgSA37_03664).
10. Isocitrate => cis-Aconitate. Reaction R01900. No gene is listed for this step.
11. cis-Aconitate => Citrate. Reaction R01325. No gene is listed for this step.
12. Citrate => (3S)-Citryl-CoA. Reaction R01322. No gene is listed for this step.
13. (3S)-Citryl-CoA => Oxaloacetate + Acetyl-CoA. Reaction R00354. No gene is listed for this step.

Reaction sequence 4 (genes listed for only part of it):
1. alpha-D-Glucose => alpha-D-Glucose 6-phosphate. ATP + alpha-D-Glucose <=> ADP + alpha-D-Glucose 6-phosphate (R01786, EC 2.7.1.2). Catalysed by glucokinase: glcK (MgSA37_03178).
2. alpha-D-Glucose 6-phosphate <=> D-Fructose 6-phosphate. Reaction R13199. No gene is listed for this step.
3. D-Fructose 6-phosphate => D-Fructose 1,6-bisphosphate. ATP + D-Fructose 6-phosphate <=> ADP + D-Fructose 1,6-bisphosphate (R00756, EC 2.7.1.11). Catalysed by 6-phosphofructokinase 1: pfkA_1 (MgSA37_01556); 6-phosphofructokinase 2: pfkB (MgSA37_03233).
4. D-Fructose 1,6-bisphosphate <=> Glycerone phosphate + D-Glyceraldehyde 3-phosphate (R01068, EC 4.1.2.13). Catalysed by fructose-bisphosphate aldolase, class I: fda (MgSA37_01085); fructose-bisphosphate aldolase, class II: fbaA (MgSA37_03459).
5. Glycerone phosphate <=> D-Glyceraldehyde 3-phosphate. D-Glyceraldehyde 3-phosphate <=> Glycerone phosphate (R01015, EC 5.3.1.1). Catalysed by triosephosphate isomerase (TIM): tpiA (MgSA37_02103).
6. D-Glyceraldehyde 3-phosphate <=> 3-Phospho-D-glyceroyl phosphate. D-Glyceraldehyde 3-phosphate + Orthophosphate + NAD+ <=> 3-Phospho-D-glyceroyl phosphate + NADH + H+ (R01061, EC 1.2.1.12). Catalysed by glyceraldehyde 3-phosphate dehydrogenase (phosphorylating): gap_1 (MgSA37_00054), gapA (MgSA37_01554).
7. 3-Phospho-D-glyceroyl phosphate <=> 3-Phospho-D-glycerate. Reaction R01512. No gene is listed for this step.
8. 3-Phospho-D-glycerate <=> 2-Phospho-D-glycerate. 2-Phospho-D-glycerate <=> 3-Phospho-D-glycerate (R01518, EC 5.4.2.11, 5.4.2.12). Catalysed by 2,3-bisphosphoglycerate-dependent phosphoglycerate mutase: gpmA (MgSA37_02924); 2,3-bisphosphoglycerate-independent phosphoglycerate mutase: gpmI (MgSA37_01332).
9. 2-Phospho-D-glycerate <=> Phosphoenolpyruvate. 2-Phospho-D-glycerate <=> Phosphoenolpyruvate + H2O (R00658, EC 4.2.1.11). Catalysed by enolase 1/2/3: eno (MgSA37_04086).
10. Phosphoenolpyruvate => Pyruvate. ATP + Pyruvate <=> ADP + Phosphoenolpyruvate (R00200, EC 2.7.1.40). Catalysed by pyruvate kinase: pyk_1 (MgSA37_01739).

Reaction sequence 5 (genes listed for only part of it):
1. CO2 + D-Ribulose 1,5-bisphosphate => 3-Phospho-D-glycerate. Reaction R00024. No gene is listed for this step.
2. 3-Phospho-D-glycerate <=> 3-Phospho-D-glyceroyl phosphate. Reaction R01512. No gene is listed for this step.
3. 3-Phospho-D-glyceroyl phosphate <=> D-Glyceraldehyde 3-phosphate. Reaction R01061 (gap_1, gapA), as in step 6 of reaction sequence 4.
4. D-Glyceraldehyde 3-phosphate <=> Glycerone phosphate. Reaction R01015 (tpiA), as in step 5 of reaction sequence 4.
5. D-Glyceraldehyde 3-phosphate + Glycerone phosphate <=> D-Fructose 1,6-bisphosphate. Reaction R01068 (fda, fbaA), as in step 4 of reaction sequence 4.
6. D-Fructose 1,6-bisphosphate => D-Fructose 6-phosphate. D-Fructose 1,6-bisphosphate + H2O <=> D-Fructose 6-phosphate + Orthophosphate (R00762, EC 3.1.3.11). Catalysed by fructose-1,6-bisphosphatase I: fbp (MgSA37_01880).
7. D-Fructose 6-phosphate + D-Glyceraldehyde 3-phosphate <=> D-Erythrose 4-phosphate + D-Xylulose 5-phosphate. Reaction R01067. No gene is listed for this step.
8. D-Erythrose 4-phosphate + Glycerone phosphate => Sedoheptulose 1,7-bisphosphate. Sedoheptulose 1,7-bisphosphate <=> Glycerone phosphate + D-Erythrose 4-phosphate (R01829, EC 4.1.2.13). Catalysed by fructose-bisphosphate aldolase, class I: fda; fructose-bisphosphate aldolase, class II: fbaA.
9. From the product of step 7: D-Erythrose 4-phosphate + D-Fructose 6-phosphate <=> Sedoheptulose 7-phosphate + D-Glyceraldehyde 3-phosphate. Reaction R08575. No gene is listed for this step.
10. From the product of step 8: Sedoheptulose 1,7-bisphosphate => Sedoheptulose 7-phosphate. Reaction R01845. No gene is listed for this step.
11. Sedoheptulose 7-phosphate + D-Glyceraldehyde 3-phosphate <=> D-Ribose 5-phosphate + D-Xylulose 5-phosphate. Reaction R01641. No gene is listed for this step.
12. D-Ribose 5-phosphate <=> D-Ribulose 5-phosphate (R01056, EC 5.3.1.6). Catalysed by ribose 5-phosphate isomerase A: rpiA (MgSA37_00582); ribose 5-phosphate isomerase B: rpiB (MgSA37_00316).
13. From the product of step 11: D-Xylulose 5-phosphate <=> D-Ribulose 5-phosphate. D-Ribulose 5-phosphate <=> D-Xylulose 5-phosphate (R01529, EC 5.1.3.1). Catalysed by ribulose-phosphate 3-epimerase: rpe (MgSA37_03007).
14. D-Ribulose 5-phosphate => D-Ribulose 1,5-bisphosphate. Reaction R01523. No gene is listed for this step.

Reaction sequence 6 (genes listed for only part of it):
1. D-Gluconic acid => 2-Dehydro-3-deoxy-D-gluconate. Reaction R01538. No gene is listed for this step.
2. 2-Dehydro-3-deoxy-D-gluconate => 2-Dehydro-3-deoxy-6-phospho-D-gluconate. ATP + 2-Dehydro-3-deoxy-D-gluconate <=> ADP + 2-Dehydro-3-deoxy-6-phospho-D-gluconate (R01541, EC 2.7.1.45). Catalysed by 2-dehydro-3-deoxygluconokinase: kdgK_1 (MgSA37_02045).
3. 2-Dehydro-3-deoxy-6-phospho-D-gluconate <=> D-Glyceraldehyde 3-phosphate + Pyruvate (R05605, EC 4.1.2.14). Catalysed by 2-dehydro-3-deoxyphosphogluconate aldolase / (4S)-4-hydroxy-2-oxoglutarate aldolase: dgoA (MgSA37_01761), kdgA (MgSA37_02044).
4. D-Glyceraldehyde 3-phosphate <=> 3-Phospho-D-glyceroyl phosphate. Reaction R01061 (gap_1, gapA), as in step 6 of reaction sequence 4.
5. 3-Phospho-D-glyceroyl phosphate <=> 3-Phospho-D-glycerate. Reaction R01512. No gene is listed for this step.

Reaction sequence 7 (genes listed for only part of it):
1. 3-Phospho-D-glycerate => 3-Phosphonooxypyruvate. 3-Phospho-D-glycerate + NAD+ <=> 3-Phosphonooxypyruvate + NADH + H+ (R01513, EC 1.1.1.95). Catalysed by D-3-phosphoglycerate dehydrogenase / 2-oxoglutarate reductase: serA_1 (MgSA37_00392), serA_2 (MgSA37_03005).
2. 3-Phosphonooxypyruvate => O-Phospho-L-serine. O-Phospho-L-serine + 2-Oxoglutarate <=> 3-Phosphonooxypyruvate + L-Glutamate (R04173, EC 2.6.1.52). Catalysed by phosphoserine aminotransferase: serC_1 (MgSA37_02253), serC_2 (MgSA37_03006).
3. O-Phospho-L-serine => L-Serine. Reaction R00582. No gene is listed for this step.

Further reactions:
  Acetyl-CoA => Malonyl-CoA. ATP + Acetyl-CoA + HCO3- <=> ADP + Orthophosphate + Malonyl-CoA (R00742, EC 6.4.1.2). Catalysed by acetyl-CoA carboxylase, biotin carboxylase subunit: accC (MgSA37_00314), accA1 (MgSA37_02149); acetyl-CoA carboxylase carboxyl transferase subunit alpha: accA (MgSA37_00983); acetyl-CoA carboxylase carboxyl transferase subunit beta: accD (MgSA37_03460); acetyl-CoA carboxylase biotin carboxyl carrier protein: accB (MgSA37_00313).
  Propanoyl-CoA => (S)-Methylmalonyl-CoA. ATP + Propanoyl-CoA + HCO3- <=> ADP + Orthophosphate + (S)-Methylmalonyl-CoA (R01859, EC 6.4.1.3). Catalysed by propionyl-CoA carboxylase beta subunit: accD5_1 (MgSA37_01067).
  (S)-Methylmalonyl-CoA => (R)-Methylmalonyl-CoA. (R)-Methylmalonyl-CoA <=> (S)-Methylmalonyl-CoA (R02765, EC 5.1.99.1). Catalysed by methylmalonyl-CoA/ethylmalonyl-CoA epimerase: MgSA37_02099.
  (R)-Methylmalonyl-CoA <=> Succinyl-CoA (R00833, EC 5.4.99.2). Catalysed by methylmalonyl-CoA mutase, N-terminal domain: scpA_1 (MgSA37_00294).
  (S)-3-Hydroxybutanoyl-CoA <=> Acetoacetyl-CoA. (S)-3-Hydroxybutanoyl-CoA + NAD+ <=> Acetoacetyl-CoA + NADH + H+ (R01975, EC 1.1.1.35). Catalysed by 3-hydroxyacyl-CoA dehydrogenase: fadN (MgSA37_03932).
  Acetoacetyl-CoA <=> Acetyl-CoA. 2 Acetyl-CoA <=> CoA + Acetoacetyl-CoA (R00238, EC 2.3.1.9). Catalysed by acetyl-CoA C-acetyltransferase: thlA (MgSA37_02447).
  (2S)-Ethylmalonyl-CoA <=> (2R)-Ethylmalonyl-CoA (R09979, EC 5.1.99.1). Catalysed by methylmalonyl-CoA/ethylmalonyl-CoA epimerase: MgSA37_02099.
  Glycine => L-Serine. 5,10-Methylenetetrahydrofolate + Glycine + H2O <=> Tetrahydrofolate + L-Serine (R00945, EC 2.1.2.1). Catalysed by glycine hydroxymethyltransferase: glyA (MgSA37_04346).
  D-Glucono-1,5-lactone 6-phosphate => 6-Phospho-D-gluconate. D-Glucono-1,5-lactone 6-phosphate + H2O <=> 6-Phospho-D-gluconate (R02035, EC 3.1.1.31). Catalysed by 6-phosphogluconolactonase: pgl_1 (MgSA37_00234).
  Coenzyme M 7-mercaptoheptanoylthreonine-phosphate heterodisulfide => Coenzyme B + Coenzyme M. Coenzyme M 7-mercaptoheptanoylthreonine-phosphate heterodisulfide + Dihydromethanophenazine <=> Coenzyme B + Coenzyme M + Methanophenazine (R04540, EC 1.8.98.1). Catalysed by heterodisulfide reductase subunit D: MgSA37_03727.
  10-Formyltetrahydrofolate => 5,10-Methenyltetrahydrofolate. 5,10-Methenyltetrahydrofolate + H2O <=> 10-Formyltetrahydrofolate + H+ (R01655, EC 3.5.4.9). Catalysed by methylenetetrahydrofolate dehydrogenase (NADP+) / methenyltetrahydrofolate cyclohydrolase: folD (MgSA37_03001).
  5,10-Methenyltetrahydrofolate => 5,10-Methylenetetrahydrofolate. 5,10-Methylenetetrahydrofolate + NADP+ <=> 5,10-Methenyltetrahydrofolate + NADPH (R01220, EC 1.5.1.5). Catalysed by methylenetetrahydrofolate dehydrogenase (NADP+) / methenyltetrahydrofolate cyclohydrolase: folD.
  5,10-Methylenetetrahydrofolate => 5-Methyltetrahydrofolate. 5-Methyltetrahydrofolate + NAD+ <=> 5,10-Methylenetetrahydrofolate + NADH + H+ (R07168, EC 1.5.1.54). Catalysed by methylenetetrahydrofolate reductase (NADH): metF (MgSA37_03776).
  3-Oxopropanoate => Acetyl-CoA. 3-Oxopropanoate + CoA + NAD+ <=> Acetyl-CoA + CO2 + NADH + H+ (R00705, EC 1.2.1.18, 1.2.1.27). Catalysed by malonate-semialdehyde dehydrogenase (acetylating) / methylmalonate-semialdehyde dehydrogenase: mmsA (MgSA37_01724).
  3-Oxopropanoate => Acetyl-CoA. 3-Oxopropanoate + CoA + NADP+ <=> Acetyl-CoA + CO2 + NADPH + H+ (R00706, EC 1.2.1.18). Catalysed by malonate-semialdehyde dehydrogenase (acetylating) / methylmalonate-semialdehyde dehydrogenase: mmsA.
  Oxaloacetate => Phosphoenolpyruvate. ATP + Oxaloacetate <=> ADP + Phosphoenolpyruvate + CO2 (R00341, EC 4.1.1.49). Catalysed by phosphoenolpyruvate carboxykinase (ATP): pckA (MgSA37_04405).
  (S)-Malate <=> Pyruvate + CO2. (S)-Malate + NADP+ <=> Pyruvate + CO2 + NADPH + H+ (R00216, EC 1.1.1.40). Catalysed by malate dehydrogenase (oxaloacetate-decarboxylating)(NADP+): maeB (MgSA37_04331).
  Oxaloacetate + Acetyl-CoA <=> Citrate. Citrate + CoA <=> Acetyl-CoA + H2O + Oxaloacetate (R00351, EC 2.3.3.1). Catalysed by citrate synthase: gltA2 (MgSA37_03385).
  L-Serine => O-Acetyl-L-serine. L-Serine + Acetyl-CoA <=> O-Acetyl-L-serine + CoA (R00586, EC 2.3.1.30). Catalysed by serine O-acetyltransferase: cysE_1 (MgSA37_03946).
  D-Ribose 5-phosphate <=> 5-Phospho-alpha-D-ribose 1-diphosphate. ATP + D-Ribose 5-phosphate <=> AMP + 5-Phospho-alpha-D-ribose 1-diphosphate (R01049, EC 2.7.6.1). Catalysed by ribose-phosphate pyrophosphokinase: prs (MgSA37_00986).
  2-Oxoglutarate <=> L-Glutamate. L-Glutamate + NADP+ + H2O <=> 2-Oxoglutarate + Ammonia + NADPH + H+ (R00248, EC 1.4.1.3). Catalysed by glutamate dehydrogenase (NAD(P)+): gdhA (MgSA37_01783).
  Pyruvate => Acetyl-CoA. Pyruvate + CoA + NAD+ <=> Acetyl-CoA + CO2 + NADH + H+ (R00209, EC 1.2.1.104). Catalysed by pyruvate dehydrogenase E1 component subunit beta: bfmBAB_2 (MgSA37_00448); dihydrolipoyl dehydrogenase: lpd.
  (S)-3-Hydroxybutanoyl-CoA <=> Acetoacetyl-CoA. (S)-3-Hydroxybutanoyl-CoA + NADP+ <=> Acetoacetyl-CoA + NADPH + H+ (R01976, EC 1.1.1.157). Catalysed by 3-hydroxybutyryl-CoA dehydrogenase: mmgB (MgSA37_02688).
  2-Oxoglutarate => Succinyl-CoA. 2-Oxoglutarate + CoA + NAD+ <=> Succinyl-CoA + CO2 + NADH + H+ (R08549, EC 1.2.1.105). Catalysed by dihydrolipoyl dehydrogenase: lpd; 2-oxoglutarate dehydrogenase E2 component (dihydrolipoamide succinyltransferase): aceF.
  L-Serine => Ammonia + Pyruvate. L-Serine <=> Pyruvate + Ammonia (R00220, EC 4.3.1.17, 4.3.1.19). Catalysed by L-serine dehydratase: sdaA (MgSA37_04306); threonine dehydratase: tdcB (MgSA37_00432).
  D-Gluconic acid => 6-Phospho-D-gluconate. ATP + D-Gluconic acid <=> ADP + 6-Phospho-D-gluconate (R01737, EC 2.7.1.12). Catalysed by gluconokinase: xylB_1 (MgSA37_02842).
  Links beta-D-Glucose and D-Glucono-1,5-lactone. beta-D-Glucose + NAD+ <=> D-Glucono-1,5-lactone + NADH + H+ (R01520, EC 1.1.1.47). Catalysed by glucose 1-dehydrogenase: gdh (MgSA37_02942).
  D-Glucono-1,5-lactone => D-Gluconic acid. D-Glucono-1,5-lactone + H2O <=> D-Gluconic acid (R01519, EC 3.1.1.17). Catalysed by gluconolactonase: gnl (MgSA37_03159).
  Links beta-D-Glucose and D-Glucono-1,5-lactone. beta-D-Glucose + NADP+ <=> D-Glucono-1,5-lactone + NADPH + H+ (R01521, EC 1.1.1.47). Catalysed by glucose 1-dehydrogenase: gdh.

Name of this pathway: Carbon metabolism - Mucilaginibacter gotjawali
KEGG pathway mgot01200
Class: Pathway map

Carbon metabolism is the most basic aspect of life. This map presents an overall view of central carbon metabolism, where the number of carbons is shown for each compound denoted by a circle, excluding a cofactor (CoA, CoM, THF, or THMPT) that is replaced by an asterisk. The map contains carbon utilization pathways of glycolysis (map00010), pentose phosphate pathway (map00030), and citrate cycle (map00020), and six known carbon fixation pathways (map00710 and map00720) as well as some pathways of methane metabolism (map00680). The six carbon fixation pathways are: (1) reductive pentose phosphate cycle (Calvin cycle) in plants and cyanobacteria that perform oxygenic photosynthesis, (2) reductive citrate cycle in photosynthetic green sulfur bacteria and some chemolithoautotrophs, (3) 3-hydroxypropionate bi-cycle in photosynthetic green nonsulfur bacteria, two variants of 4-hydroxybutyrate pathways in Crenarchaeota called (4) hydroxypropionate-hydroxybutyrate cycle and (5) dicarboxylate-hydroxybutyrate cycle, and (6) reductive acetyl-CoA pathway in methanogenic bacteria.

Modules complete in this genome:
  Citrate cycle, second carbon oxidation, 2-oxoglutarate => oxaloacetate (M00011)
  PRPP biosynthesis, ribose-5P => PRPP (M00005)
  Glycine cleavage system (M00621)
  CAM (Crassulacean acid metabolism), dark (M00168)
